Aminosugar metabolism in Clostridium botulinum CB11 1 1
Subsystem of AGORA2 Clostridium botulinum CB11 1 1, a genome-scale metabolic model of Clostridium botulinum CB11 1 1, version 2.01. It holds 15 reactions and 32 genes.

- N-acetyl-D-glucosamine 6-phosphate(2-) <=> N-Acetyl-D-glucosamine 1-phosphate in the cytosol. Phosphoacetylglucosamine Mutase (EC 5.4.2.3), encoded by WP_012450068.1 or H350_RS0105510.
- N-Acetyl-D-glucosamine 1-phosphate + H+ + UTP => Diphosphate + UDP-N-acetyl-alpha-D-glucosamine(2-) in the cytosol. UDP-N-Acetylglucosamine Diphosphorylase (EC 2.7.7.23), encoded by 1289590.3.1219_5_4.peg.
- UDP-N-acetyl-alpha-D-glucosamine(2-) <=> UDP-N-acetyl-D-mannosamine in the cytosol. UDP-N-acetylglucosamine 2-epimerase (EC 5.1.3.14), encoded by WP_017825631.1 or WP_017825617.1 or WP_017826939.1 or H350_RS0100355 or H350_RS0105650 or WP_017825072.1.
- UDP-N-acetyl-D-mannosamine + Undecaprenyl diphospho N-acetyl-glucosamine <=> N-Acetyl-beta-D-mannosaminyl-1,4-N-acetyl-D- glucosaminyldiphosphoundecaprenol + H+ + UDP in the cytosol. beta-1,4-N-acetylmannosaminyltransferase (EC 2.4.1.187), encoded by H350_RS0103355.
- H2O + UDP-N-acetyl-alpha-D-glucosamine(2-) <=> N-acetyl-D-mannosamine + H+ + UDP in the cytosol. UDP-N-acetyl-D-glucosamine 2-epimerase (Hydrolysis) (EC 3.2.1.183, 5.1.3.14, 5.1.3.7), encoded by H350_RS0100355 or WP_017826939.1 or WP_017825631.1 or WP_017825617.1 or WP_017825072.1 or H350_RS0105650.
- N-acetyl-D-mannosamine + H2O + Phosphoenolpyruvate => N-acetylneuraminate + phosphate in the cytosol. N-acetylneuraminate synthase (EC 2.5.1.56, 4.1.3.19), encoded by WP_017826942.1 or H350_RS0100360 or H350_RS0117975 or WP_017825073.1.
- N-acetylneuraminate + CTP => CMP-N-acetyl-beta-neuraminate(2-) + Diphosphate in the cytosol. CMP Sialic Acid Synthase (EC 2.7.7.43), encoded by H350_RS0113030 or H350_RS0100365.
- N-acetyl-D-mannosamine + ATP => N-acetyl-D-mannosamine 6-phosphate(2-) + ADP + H+ in the cytosol. N-Acetyl-D-Mannosamine Kinase (EC 2.7.1.60), encoded by WP_003372014.1.
- UDP-N-acetyl-alpha-D-glucosamine(2-) <=> UDP-N-acetyl-D-galactosamine(2-) in the cytosol. UDP-N-Acetylglucosamine 4-Epimerase (EC 5.1.3.7), encoded by H350_RS0100340 or H350_RS0103860 or H350_RS0113040.
- Phosphoenolpyruvate + UDP-N-acetyl-alpha-D-glucosamine(2-) <=> phosphate + UDP-N-acetyl-3-O-(1-carboxyvinyl)-D-glucosamine in the cytosol. UDP-N-acetylglucosamine 1-carboxyvinyltransferase (EC 2.5.1.7), encoded by H350_RS0105590 or H350_RS0103700 or WP_012450874.1 or WP_003370381.1.
- N-acetyl-D-glucosamine 6-phosphate(2-) + H2O => Acetate + D-Glucosamine 6-phosphate in the cytosol. N-Acetylglucosamine-6-Phosphate Deacetylase (EC 3.5.1.25), encoded by WP_017826011.1 or H350_RS0116655 or WP_012449641.1 or H350_RS0109590.
- D-Glucosamine 6-phosphate + H2O => D-Fructose 6-phosphate + Ammonium in the cytosol. Glucosamine-6-Phosphate Deaminase (EC 3.5.99.6), encoded by WP_012451240.1 or H350_RS0109585.
- D-Fructose 6-phosphate + L-glutamine => D-Glucosamine 6-phosphate + L-glutamate in the cytosol. Glutamine-Fructose-6-Phosphate Transaminase (EC 2.6.1.16), encoded by 1289590.3.1588.peg.
- N,N-diacetylchitobiose + H2O <=> 2 N-acetyl-D-glucosamine in the cytosol. Hexosaminidase (EC 3.2.1.52), encoded by H350_RS0107015.
- UDP-glucosamine <=> UDP-galactosamine in the cytosol. UDPglucosamine 4-epimerase, encoded by H350_RS0113040 or H350_RS0103860 or H350_RS0100340.

Genes: WP_012450068.1, H350_RS0105510, WP_017826942.1, H350_RS0100360, H350_RS0117975, WP_017825073.1, WP_017826011.1, H350_RS0116655, WP_012449641.1, H350_RS0109590, H350_RS0107015, WP_003372014.1, H350_RS0113030, H350_RS0100365, H350_RS0113040, H350_RS0103860, H350_RS0100340, WP_012451240.1, H350_RS0109585, 1289590.3.1588.peg, H350_RS0103355, WP_017825631.1, WP_017825617.1, WP_017826939.1, H350_RS0100355, H350_RS0105650, WP_017825072.1, H350_RS0105590, H350_RS0103700, WP_012450874.1, WP_003370381.1, 1289590.3.1219_5_4.peg